Cofactor and Prosthetic Group Biosynthesis in Verminephrobacter eiseniae EF01-2
Subsystem of KBase model GCF_000015565.1, a genome-scale metabolic model of Verminephrobacter eiseniae EF01-2. It holds 3 reactions and 7 genes.
The model file names no subsystems; reactions are grouped by the subsystem or pathway that their identifiers have in BiGG, VMH, KEGG or MetaCyc, so a group may be only a fragment of its pathway.

1. 2C-methyl-D-erythritol 2,4 cyclodiphosphate dehydratase
   NADH + H+ + 2-C-methyl-D-erythritol2-4-cyclodiphosphate => H2O + NAD + 1-Hydroxy-2-methyl-2-butenyl 4-diphosphate  (cytosol)
   Genes: ispG [VEIS_RS00410]

2. thiazole phosphate synthesis
   ATP + L-Tyrosine + L-Cysteine + 1-deoxy-D-xylulose5-phosphate => H2O + CO2 + PPi + AMP + L-Alanine + 2 H+ + 4-Methyl-5--2-phosphoethyl-thiazole + 4-Hydroxy-benzylalcohol  (cytosol)
   Genes: thiS [VEIS_RS20850] and VEIS_RS14540 and VEIS_RS20845 and VEIS_RS14345 and VEIS_RS22595 and VEIS_RS16030

3. S-adenosylmethione:2-demethylmenaquinone methyltransferase
   S-Adenosyl-L-methionine + 2-Demethylmenaquinone 8 => S-Adenosyl-homocysteine + H+ + Menaquinone 8  (cytosol)